KBase model GCF_000801275.2: Glycine, serine and threonine metabolism
Organism: Vibrio nigripulchritudo
25 reactions and 48 genes.
The model file names no subsystems; reactions are grouped by the subsystem or pathway that their identifiers have in BiGG, VMH, KEGG or MetaCyc, so a group may be only a fragment of its pathway.

1. ATP:L-aspartate 4-phosphotransferase, EC 2.7.2.4
   ATP + L-Aspartate <=> ADP + 4-Phospho-L-aspartate  (cytosol)
   Genes: VIBNI_RS01425 and VIBNI_RS14390 and VIBNI_RS17155 and VIBNI_RS00725
   KEGG R00480

2. L-Aspartate-4-semialdehyde:NADP+ oxidoreductase (phosphorylating), EC 1.2.1.11
   NADPH + H+ + 4-Phospho-L-aspartate => NADP + Phosphate + L-Aspartate4-semialdehyde  (cytosol)
   Genes: VIBNI_RS04260 and VIBNI_RS03875
   KEGG R02291

3. L-Homoserine:NAD+ oxidoreductase, EC 1.1.1.3
   NAD + L-Homoserine <=> NADH + H+ + L-Aspartate4-semialdehyde  (cytosol)
   Genes: VIBNI_RS01425 and VIBNI_RS17155
   KEGG R01773

4. L-Homoserine:NADP+ oxidoreductase, EC 1.1.1.3
   NADP + L-Homoserine <=> NADPH + H+ + L-Aspartate4-semialdehyde  (cytosol)
   Genes: VIBNI_RS01425 and VIBNI_RS17155
   KEGG R01775

5. ATP:(R)-glycerate 3-phosphotransferase, EC 2.7.1.31
   ATP + Glycerate <=> ADP + H+ + 3-Phosphoglycerate  (cytosol)
   Genes: VIBNI_RS02570 and VIBNI_RS02965
   KEGG R01514

6. 3-Phospho-D-glycerate:NAD+ 2-oxidoreductase, EC 1.1.1.95
   NAD + 3-Phosphoglycerate <=> NADH + H+ + 3-Phosphonooxypyruvate  (cytosol)
   Genes: VIBNI_RS27565 and VIBNI_RS26870 and VIBNI_RS20685 and VIBNI_RS03850 and VIBNI_RS07410 and VIBNI_RS07220 and VIBNI_RS15755 and VIBNI_RS00470 and VIBNI_RS02165
   KEGG R01513

7. 3-Phosphoserine:2-oxoglutarate aminotransferase, EC 2.6.1.52
   2-Oxoglutarate + phosphoserine <=> L-Glutamate + 3-Phosphonooxypyruvate  (cytosol)
   Genes: VIBNI_RS05430 and VIBNI_RS04155
   KEGG R04173

8. D-Glycerate:NADP+ 2-oxidoreductase, EC 1.1.1.79, 1.1.1.81
   NADP + Glycerate <=> NADPH + H+ + Hydroxypyruvate  (cytosol)
   Genes: VIBNI_RS03805 and VIBNI_RS13940
   KEGG R01392

9. L-Serine:pyruvate aminotransferase, EC 2.6.1.51
   Pyruvate + L-Serine <=> L-Alanine + Hydroxypyruvate  (cytosol)
   Genes: VIBNI_RS14385
   KEGG R00585

10. D-Glycerate:NAD+ 2-oxidoreductase, EC 1.1.1.26, 1.1.1.29, 1.1.1.81
   NAD + Glycerate <=> NADH + H+ + Hydroxypyruvate  (cytosol)
   Genes: VIBNI_RS13940 and VIBNI_RS03805
   KEGG R01388

11. ATP:L-homoserine O-phosphotransferase, EC 2.7.1.39
   ATP + L-Homoserine <=> ADP + H+ + O-Phospho-L-homoserine  (cytosol)
   Genes: VIBNI_RS01430
   KEGG R01771

12. O-phospho-L-homoserine phosphate-lyase (adding water;L-threonine-forming), EC 4.2.3.1, 4.2.99.2
   H2O + O-Phospho-L-homoserine => Phosphate + L-Threonine  (cytosol)
   Genes: VIBNI_RS01435
   KEGG R01466

13. L-threonine ammonia-lyase (2-oxobutanoate-forming), EC 4.3.1.19
   L-Threonine => NH3 + 2-Oxobutyrate  (cytosol)
   Genes: VIBNI_RS18380
   KEGG R00996

14. L-Threonine:NAD+ oxidoreductase, EC 1.1.1.103
   NAD + L-Threonine <=> NADH + H+ + L-2-Amino-acetoacetate  (cytosol)
   Genes: VIBNI_RS24515 and VIBNI_RS09175
   KEGG R01465

15. Acetyl-CoA:glycine C-acetyltransferase, EC 2.3.1.29
   Acetyl-CoA + Glycine <=> CoA + L-2-Amino-acetoacetate  (cytosol)
   Genes: VIBNI_RS24520
   KEGG R00371

16. L-threonine acetaldehyde-lyase (glycine-forming), EC 4.1.2.5
   L-Threonine <=> Glycine + Acetaldehyde  (cytosol)
   Genes: VIBNI_RS22900
   KEGG R00751

17. 5,10-Methylenetetrahydrofolate:glycine hydroxymethyltransferase, EC 2.1.2.1
   H2O + Glycine + 5-10-Methylenetetrahydrofolate <=> L-Serine + Tetrahydrofolate  (cytosol)
   Genes: VIBNI_RS12945 and VIBNI_RS22440
   KEGG R00945

18. L-serine ammonia-lyase, EC 4.2.1.13, 4.3.1.17, 4.3.1.19
   L-Serine => NH3 + Pyruvate  (cytosol)
   Genes: VIBNI_RS06215 and VIBNI_RS09425
   KEGG R00220

19. L-serine hydro-lyase [adding 1-C-(indol-3-yl)glycerol 3-phosphate; L-tryptophan and glyceraldehyde-3-phosphate-forming], EC 4.2.1.20
   L-Serine + Indoleglycerol phosphate => H2O + L-Tryptophan + Glyceraldehyde3-phosphate  (cytosol)
   Genes: VIBNI_RS06090 and VIBNI_RS06085
   KEGG R02722

20. S-aminomethyldihydrolipoylprotein:(6S)-tetrahydrofolate aminomethyltransferase (ammonia-forming), EC 2.1.2.10
   Tetrahydrofolate + S-Aminomethyldihydrolipoylprotein => NH3 + 5-10-Methylenetetrahydrofolate + Dihydrolipolprotein  (cytosol)
   Genes: VIBNI_RS22435 and VIBNI_RS22450
   KEGG R04125

21. dihydrolipoylprotein:NAD+ oxidoreductase, EC 1.8.1.4
   NAD + Dihydrolipolprotein <=> NADH + H+ + Lipoylprotein  (cytosol)
   Genes: VIBNI_RS17105 or (VIBNI_RS22430 and VIBNI_RS22435) or VIBNI_RS22435
   KEGG R03815

22. glycine:lipoylprotein oxidoreductase (decarboxylating and acceptor-aminomethylating), EC 1.4.4.2
   Glycine + H+ + Lipoylprotein => CO2 + S-Aminomethyldihydrolipoylprotein  (cytosol)
   Genes: VIBNI_RS22430
   KEGG R03425

23. O-phospho-L-serine phosphohydrolase, EC 3.1.3.3
   H2O + phosphoserine => Phosphate + L-Serine  (cytosol)
   Genes: VIBNI_RS06315 and VIBNI_RS02435 and VIBNI_RS27250
   KEGG R00582

24. D-serine ammonia-lyase, EC 4.3.1.18
   D-Serine => NH3 + Pyruvate  (cytosol)
   Genes: VIBNI_RS20995
   KEGG R00221

25. choline dehydrogenase, EC 1.1.1.1
   NAD + Choline <=> NADH + H+ + Betaine aldehyde  (cytosol)
   Genes: VIBNI_RS20615 and VIBNI_RS20700 and VIBNI_RS28020 and VIBNI_RS06155 and VIBNI_RS17270
   KEGG R08557